One subsystem of Path2Models BMID000000142275, a genome-scale metabolic model of Pyrococcus furiosus COM1: 10 reactions and 8 genes.
The model assigns no subsystems; reactions are grouped by the KEGG pathway of their KEGG reaction, so a group may be only a fragment of its pathway. Arrows are two-way because the pipeline did not curate directions.

- H(+) + (6R)-5,10-methylenetetrahydrofolate + dUMP + NADPH <=> dTMP + NADP(+) + (6S)-5,6,7,8-tetrahydrofolate in the intracellular. 5,10-methylenetetrahydrofolate,NADPH:dUMP C-methyltransferase (EC 2.1.1.148), encoded by thyX [PFC_01825].
- H(+) + N(2)-formyl-N(1)-(5-phospho-D-ribosyl)glycinamide(2-) + (6S)-5,6,7,8-tetrahydrofolate <=> 10-formyltetrahydrofolate(2-) + N(1)-(5-phospho-D-ribosyl)glycinamide(1-) in the intracellular. 10-Formyltetrahydrofolate:5'-phosphoribosylglycinamide formyltransferase (EC 2.1.2.2), encoded by purT [PFC_01250].
- 10-formyltetrahydrofolate(2-) + 5-amino-1-(5-phospho-D-ribosyl)imidazole-4-carboxamide(2-) <=> 5-formamido-1-(5-phospho-D-ribosyl)imidazole-4-carboxamide(2-) + (6S)-5,6,7,8-tetrahydrofolate in the intracellular. 10-Formyltetrahydrofolate:5'-phosphoribosyl-5-amino-4-imidazolecarboxamide formyltransferase (EC 2.1.2.3), encoded by PFC_RS01210 [PFC_01190] or PFC_RS06690 [PFC_06820] or purT [PFC_01250].
- (6R)-5,10-methylenetetrahydrofolate + H2O + glycine <=> L-serine + (6S)-5,6,7,8-tetrahydrofolate in the intracellular. 5,10-Methylenetetrahydrofolate:glycine hydroxymethyltransferase (EC 2.1.2.1), encoded by glyA [PFC_09700] or gcvT [PFC_05920].
- NH4(+) + dihydrolipoylprotein + (6R)-5,10-methylenetetrahydrofolate <=> (6S)-5,6,7,8-tetrahydrofolate + S(8)-aminomethyldihydrolipoylprotein in the intracellular. S-aminomethyldihydrolipoylprotein:(6S)-tetrahydrofolate aminomethyltransferase (ammonia-forming) (EC 2.1.2.10), encoded by gcvT [PFC_05920] or glyA [PFC_09700].
- H2O + N(1)-(5-phospho-D-ribosyl)glycinamide(1-) + (6R)-5,10-methenyltetrahydrofolate <=> 2 H(+) + N(2)-formyl-N(1)-(5-phospho-D-ribosyl)glycinamide(2-) + (6S)-5,6,7,8-tetrahydrofolate in the intracellular. R04326 (EC 2.1.2.2), encoded by purT [PFC_01250].
- L-methionine zwitterion + (6S)-5,6,7,8-tetrahydrofolate <=> homocysteine zwitterion + 5-methyltetrahydrofolate(2-) in the intracellular. 5-Methyltetrahydrofolate:L-homocysteine S-methyltransferase (EC 2.1.1.13, 2.1.1.14), encoded by PFC_RS05400 [PFC_05555] or PFC_RS05405 [PFC_05560].
- D-alanine zwitterion + (6R)-5,10-methylenetetrahydrofolate + H2O <=> 2-methylserine zwitterion + (6S)-5,6,7,8-tetrahydrofolate in the intracellular. 5,10-Methylenetetrahydrofolate:D-alanine 2-hydroxymethyltransferase (EC 2.1.2.7), encoded by gcvT [PFC_05920] or glyA [PFC_09700].
- ATP + formate + (6S)-5,6,7,8-tetrahydrofolate <=> 10-formyltetrahydrofolate(2-) + ADP + phosphate in the intracellular. Formate:tetrahydrofolate ligase (ADP-forming) (EC 3.5.4.9, 6.3.4.3), encoded by purT [PFC_01250].
- H2O + (6R)-5,10-methenyltetrahydrofolate <=> H(+) + 5-Formyltetrahydrofolate in the intracellular. S-Aminomethyldihydrolipoylprotein:(6S)-tetrahydrofolate aminomethyltransferase (ammonia-forming) (EC 2.1.2.10), encoded by gcvT [PFC_05920].

Genes: purT, thyX, glyA, gcvT, PFC_RS05400, PFC_RS05405, PFC_RS01210, PFC_RS06690

Subsystem: One carbon pool by folate